Transport in Catenibacterium mitsuokai DSM 15897
Subsystem of . (ModelSEED/MicrobiomeNotebooks), a genome-scale metabolic model of Catenibacterium mitsuokai DSM 15897. It holds 90 reactions and 153 genes.
The model file names no subsystems; reactions are grouped by the subsystem or pathway that their identifiers have in BiGG, VMH, KEGG or MetaCyc, so a group may be only a fragment of its pathway.

1. D-galactose transport via ABC system (rxn05162_c0)
   H2O [cytosol] + ATP [cytosol] + Galactose [extracellular] -> ADP [cytosol] + Phosphate [cytosol] + H+ [cytosol] + Galactose [cytosol]
   Genes: AMPCAI_05230

2. L-methionine R-oxide transport via ABC system (rxn05614_c0)
   H2O [cytosol] + ATP [cytosol] + L-methionine R-oxide [extracellular] -> ADP [cytosol] + Phosphate [cytosol] + H+ [cytosol] + L-methionine R-oxide [cytosol]
   Genes: AMPCAI_00390 and AMPCAI_00395

3. Lead (Pb+2) ABC transporter (rxn10344_c0)
   H2O [cytosol] + ATP [cytosol] + Pb [cytosol] -> ADP [cytosol] + Phosphate [cytosol] + H+ [cytosol] + Pb [extracellular]
   Genes: AMPCAI_00585 or AMPCAI_00890 or AMPCAI_03510 or AMPCAI_07950 or AMPCAI_11775

4. oligopeptide-transporting ATPase (rxn05542_c0), EC 3.6.3.23, 3.A.1.5.-
   H2O [cytosol] + ATP [cytosol] + L-alanylglycine [extracellular] -> ADP [cytosol] + Phosphate [cytosol] + H+ [cytosol] + L-alanylglycine [cytosol]
   Genes: AMPCAI_13205

5. Dipeptide transport via ABC system (ala-thr) (rxn05545_c0), EC 3.A.1.5.-
   H2O [cytosol] + ATP [cytosol] + ala-L-Thr-L [extracellular] -> ADP [cytosol] + Phosphate [cytosol] + H+ [cytosol] + ala-L-Thr-L [cytosol]
   Genes: AMPCAI_13205

6. Dipeptide transport via ABC system (ala-glu) (rxn05541_c0), EC 3.A.1.5.-
   H2O [cytosol] + ATP [cytosol] + ala-L-glu-L [extracellular] -> ADP [cytosol] + Phosphate [cytosol] + H+ [cytosol] + ala-L-glu-L [cytosol]
   Genes: AMPCAI_13205

7. salicin transport via PEP:Pyr PTS (rxn05647_c0)
   Phosphoenolpyruvate [cytosol] + Salicin [extracellular] <-> Pyruvate [cytosol] + Salicin-6P [cytosol]
   Genes: AMPCAI_04355

8. D-glucosamine transport via PEP:Pyr PTS (rxn05569_c0)
   Phosphoenolpyruvate [cytosol] + GLUM [extracellular] <-> Pyruvate [cytosol] + D-Glucosamine phosphate [cytosol]
   Genes: AMPCAI_04355

9. D-fructose transport via PEP:Pyr PTS (rxn05560_c0)
   Phosphoenolpyruvate [cytosol] + D-Fructose [extracellular] <-> Pyruvate [cytosol] + D-fructose-1-phosphate [cytosol]
   Genes: (AMPCAI_05560 or AMPCAI_05635) and AMPCAI_04355 and (AMPCAI_05560 or AMPCAI_05635) and (AMPCAI_05560 or AMPCAI_05635)

10. mannitol transport via PEP:Pyr PTS (rxn05617_c0)
   Phosphoenolpyruvate [cytosol] + D-Mannitol [extracellular] <-> Pyruvate [cytosol] + D-mannitol-1-phosphate [cytosol]
   Genes: AMPCAI_04355

11. maltose transport via PEP:Pyr PTS (rxn05607_c0)
   Phosphoenolpyruvate [cytosol] + Maltose [extracellular] <-> Pyruvate [cytosol] + maltose-6-phosphate [cytosol]
   Genes: AMPCAI_01175 and AMPCAI_10050 and AMPCAI_00285 and AMPCAI_00285 and AMPCAI_10050 and AMPCAI_04355 and AMPCAI_01175 and AMPCAI_01175

12. sucrose transport via PEP:Pyr PTS (rxn05655_c0)
   Phosphoenolpyruvate [cytosol] + Sucrose [extracellular] <-> Pyruvate [cytosol] + 6-Phosphosucrose [cytosol]
   Genes: AMPCAI_01260 and AMPCAI_02310 and AMPCAI_02310 and AMPCAI_04355 and AMPCAI_01260 and AMPCAI_02310

13. Galactitol transport via PEP:Pyr PTS (rxn05567_c0)
   Phosphoenolpyruvate [cytosol] + Dulcose [extracellular] <-> Pyruvate [cytosol] + Galactitol 1-phosphate [cytosol]
   Genes: AMPCAI_04355

14. N-Acetyl-D-glucosamine transport via PEP:Pyr PTS (rxn05485_c0)
   Phosphoenolpyruvate [cytosol] + N-Acetyl-D-glucosamine [extracellular] <-> Pyruvate [cytosol] + N-Acetyl-D-glucosamine 6-phosphate [cytosol]
   Genes: AMPCAI_04355

15. arbutin transport via PEP:Pyr PTS (rxn05501_c0)
   Phosphoenolpyruvate [cytosol] + Ursin [extracellular] <-> Pyruvate [cytosol] + Arbutin-6P [cytosol]
   Genes: AMPCAI_04355

16. Lactose transport via PEP:Pyr PTS (rxn10865_c0)
   Phosphoenolpyruvate [cytosol] + LACT [extracellular] <-> Pyruvate [cytosol] + Lactose-6-phosphate [cytosol]
   Genes: (AMPCAI_07535 or AMPCAI_07890 or AMPCAI_12735 or AMPCAI_12880) and AMPCAI_00165 and AMPCAI_00160 and AMPCAI_00165 and AMPCAI_00160

17. D-mannose transport via PEP:Pyr PTS (rxn05610_c0)
   Phosphoenolpyruvate [cytosol] + D-Mannose [extracellular] <-> Pyruvate [cytosol] + D-mannose-6-phosphate [cytosol]
   Genes: (AMPCAI_01135 or AMPCAI_10220) and AMPCAI_02825 and AMPCAI_02820 and AMPCAI_02810 and (AMPCAI_05485 or AMPCAI_10205 or AMPCAI_11320) and AMPCAI_02815 and AMPCAI_02825 and AMPCAI_04355 and (AMPCAI_10215 or AMPCAI_11330) and AMPCAI_02815 and (AMPCAI_05475 or AMPCAI_11335) and AMPCAI_02820 and (AMPCAI_01125 or AMPCAI_05480 or AMPCAI_10210 or AMPCAI_11325) and (AMPCAI_01125 or AMPCAI_05480 or AMPCAI_10210 or AMPCAI_11325) and (AMPCAI_05485 or AMPCAI_10205 or AMPCAI_11320) and (AMPCAI_01135 or AMPCAI_10220 or AMPCAI_11335) and (AMPCAI_05475 or AMPCAI_10215 or AMPCAI_11330)

18. trehalose transport via PEP:Pyr PTS (rxn02005_c0)
   Phosphoenolpyruvate [cytosol] + TRHL [extracellular] <-> Pyruvate [cytosol] + Trehalose 6-phosphate [cytosol]
   Genes: AMPCAI_04355

19. cellobiose transport via PEP:Pyr PTS (rxn05518_c0)
   Phosphoenolpyruvate [cytosol] + CELB [extracellular] <-> Pyruvate [cytosol] + cellobiose 6-phoshate [cytosol]
   Genes: (AMPCAI_03210 or AMPCAI_04450) and (AMPCAI_07535 or AMPCAI_07890 or AMPCAI_12735 or AMPCAI_12880) and AMPCAI_12880 and (AMPCAI_03210 or AMPCAI_04440 or AMPCAI_04450) and (AMPCAI_04455 or AMPCAI_07190 or AMPCAI_07535 or AMPCAI_07890 or AMPCAI_12735) and (AMPCAI_01010 or AMPCAI_01110 or AMPCAI_01730 or AMPCAI_01735 or AMPCAI_01740 or AMPCAI_02425 or AMPCAI_03560 or AMPCAI_03565 or AMPCAI_03570 or AMPCAI_04460 or AMPCAI_08570 or AMPCAI_12715)

20. pyruvate reversible transport via proton symport (rxn05469_c0)
   Pyruvate [extracellular] + H+ [extracellular] <-> Pyruvate [cytosol] + H+ [cytosol]

21. Cadmium-translocating P-type ATPase (rxn05516_c0), EC 3.6.3.3, 3.6.3.46, 3.A.3.-.-
   H2O [cytosol] + ATP [cytosol] + Cd2+ [cytosol] -> ADP [cytosol] + Phosphate [cytosol] + H+ [cytosol] + Cd2+ [extracellular]
   Genes: AMPCAI_00585 or AMPCAI_00890 or AMPCAI_03510 or AMPCAI_07950 or AMPCAI_11775

22. H2Ot5 (rxn05319_c0)
   H2O [extracellular] <-> H2O [cytosol]
   Genes: AMPCAI_10960

23. calcium transport in/out via proton antiporter (rxn05514_c0), EC 2.A.19.-.-
   Ca2+ [cytosol] + H+ [extracellular] <-> Ca2+ [extracellular] + H+ [cytosol]
   Genes: AMPCAI_09725

24. nonpolar-amino-acid-transporting ATPase (rxn05161_c0), EC 3.6.3.22
   H2O [cytosol] + ATP [cytosol] + L-Leucine [extracellular] -> ADP [cytosol] + Phosphate [cytosol] + H+ [cytosol] + L-Leucine [cytosol]
   Genes: AMPCAI_04895 and AMPCAI_04885 and AMPCAI_04880 and (AMPCAI_04145 or AMPCAI_04885 or AMPCAI_04890 or AMPCAI_06100 or AMPCAI_07085 or AMPCAI_07090) and AMPCAI_04890 and AMPCAI_04900

25. Branched chain amino acid:H+ symporter (Leucine) (rxn05243_c0)
   H+ [extracellular] + L-Leucine [extracellular] <-> H+ [cytosol] + L-Leucine [cytosol]
   Genes: AMPCAI_13390

26. chromate transport out via proton antiport (rxn05526_c0), EC 2.A.51.-.-
   H+ [extracellular] + chromate [cytosol] <-> H+ [cytosol] + chromate [extracellular]
   Genes: AMPCAI_02145 or AMPCAI_02150 or AMPCAI_05310 or AMPCAI_05315

27. oligopeptide-transporting ATPase (rxn05539_c0), EC 3.6.3.23, 3.A.1.5.-
   H2O [cytosol] + ATP [cytosol] + Cys-Gly [extracellular] -> ADP [cytosol] + Phosphate [cytosol] + H+ [cytosol] + Cys-Gly [cytosol]
   Genes: AMPCAI_13205

28. Ammonia transport via diffusion (rxn05466_c0)
   NH3 [extracellular] <-> NH3 [cytosol]
   Genes: AMPCAI_11805

29. oligopeptide-transporting ATPase (rxn05535_c0), EC 3.6.3.23, 3.A.1.5.-
   H2O [cytosol] + ATP [cytosol] + Gly-Met [extracellular] -> ADP [cytosol] + Phosphate [cytosol] + H+ [cytosol] + Gly-Met [cytosol]
   Genes: AMPCAI_13205

30. phosphate-transporting ATPase (rxn05145_c0), EC 3.6.3.27, 3.A.1.7.-, 7.3.2.1
   H2O [cytosol] + ATP [cytosol] + Phosphate [extracellular] -> ADP [cytosol] + 2 Phosphate [cytosol] + H+ [cytosol]
   Genes: (AMPCAI_12700 and AMPCAI_12690 and AMPCAI_12695 and AMPCAI_12685) or AMPCAI_00355 or AMPCAI_00385 or AMPCAI_00575 or AMPCAI_00580 or AMPCAI_00595 or AMPCAI_00600 or AMPCAI_01300 or AMPCAI_01535 or AMPCAI_01540 or AMPCAI_02130 or AMPCAI_02335 or AMPCAI_03130 or AMPCAI_03830 or AMPCAI_03835 or AMPCAI_04140 or AMPCAI_04645 or AMPCAI_04895 or AMPCAI_04900 or AMPCAI_05525 or AMPCAI_05765 or AMPCAI_06105 or AMPCAI_06330 or AMPCAI_06995 or AMPCAI_07000 or AMPCAI_07080 or AMPCAI_07735 or AMPCAI_07815 or AMPCAI_08480 or AMPCAI_08535 or AMPCAI_09305 or AMPCAI_10790 or AMPCAI_11055 or AMPCAI_11060 or AMPCAI_11195 or AMPCAI_11260 or AMPCAI_11770 or AMPCAI_12150 or AMPCAI_12155 or AMPCAI_12855 or AMPCAI_13425

31. nonpolar-amino-acid-transporting ATPase (rxn05219_c0), EC 3.6.3.22
   H2O [cytosol] + ATP [cytosol] + L-Methionine [extracellular] -> ADP [cytosol] + Phosphate [cytosol] + L-Methionine [cytosol] + H+ [cytosol]
   Genes: AMPCAI_00390 and AMPCAI_00395 and AMPCAI_00385

32. zinc transport via ABC system (rxn05150_c0), EC 3.A.1.15.-, 7.2.2.s
   H2O [cytosol] + ATP [cytosol] + Zn2+ [extracellular] -> ADP [cytosol] + Phosphate [cytosol] + Zn2+ [cytosol] + H+ [cytosol]
   Genes: AMPCAI_07715 and AMPCAI_07720 and AMPCAI_07710

33. Zn2+:proton symport (rxn43657_c0)
   Zn2+ [extracellular] + H+ [extracellular] <-> Zn2+ [cytosol] + H+ [cytosol]
   Genes: AMPCAI_00425

34. oligopeptide-transporting ATPase (rxn05533_c0), EC 3.6.3.23, 3.A.1.5.-
   H2O [cytosol] + ATP [cytosol] + ala-L-asp-L [extracellular] -> ADP [cytosol] + Phosphate [cytosol] + H+ [cytosol] + ala-L-asp-L [cytosol]
   Genes: AMPCAI_13205

35. Branched chain amino acid:H+ symporter (Isoleucine) (rxn05244_c0)
   H+ [extracellular] + L-Isoleucine [extracellular] <-> H+ [cytosol] + L-Isoleucine [cytosol]
   Genes: AMPCAI_13390

36. melibiose transport in via symport (rxn05612_c0)
   H+ [extracellular] + Melibiose [extracellular] <-> H+ [cytosol] + Melibiose [cytosol]
   Genes: AMPCAI_05210

37. Gly-Phe ABC transporters (rxn12850_c0), EC 3.A.1.5.-
   H2O [cytosol] + ATP [cytosol] + Gly-Phe [extracellular] -> ADP [cytosol] + Phosphate [cytosol] + H+ [cytosol] + Gly-Phe [cytosol]
   Genes: AMPCAI_13205

38. spermidine transport via ABC system (rxn05175_c0), EC 3.6.3.31
   H2O [cytosol] + ATP [cytosol] + Spermidine [extracellular] -> ADP [cytosol] + Phosphate [cytosol] + H+ [cytosol] + Spermidine [cytosol]
   Genes: AMPCAI_08415 and AMPCAI_08405 and AMPCAI_08410 and AMPCAI_08415 and AMPCAI_08400

39. D-methionine transport via ABC system (rxn05183_c0), EC 7.4.2.j
   H2O [cytosol] + ATP [cytosol] + D-Methionine [extracellular] -> ADP [cytosol] + Phosphate [cytosol] + H+ [cytosol] + D-Methionine [cytosol]
   Genes: AMPCAI_00390 and AMPCAI_00395

40. Gly-Cys ABC transporters (rxn12848_c0), EC 3.A.1.5.-
   H2O [cytosol] + ATP [cytosol] + Gly-Cys [extracellular] -> ADP [cytosol] + Phosphate [cytosol] + H+ [cytosol] + Gly-Cys [cytosol]
   Genes: AMPCAI_13205 and AMPCAI_12155 and AMPCAI_12150

41. putrescine transport via ABC system (rxn05163_c0), EC 3.6.3.31
   H2O [cytosol] + ATP [cytosol] + Putrescine [extracellular] -> ADP [cytosol] + Phosphate [cytosol] + H+ [cytosol] + Putrescine [cytosol]
   Genes: AMPCAI_08415 and AMPCAI_08405 and AMPCAI_08410 and AMPCAI_08415 and AMPCAI_08400

42. Xanthine ion-coupled transport (rxn05202_c0), EC 2.A.40.-.-
   H+ [extracellular] + XAN [extracellular] <-> H+ [cytosol] + XAN [cytosol]
   Genes: AMPCAI_07475

43. oligopeptide-transporting ATPase (rxn05547_c0), EC 3.6.3.23, 3.A.1.5.-
   H2O [cytosol] + ATP [cytosol] + Gly-Gln [extracellular] -> ADP [cytosol] + Phosphate [cytosol] + H+ [cytosol] + Gly-Gln [cytosol]
   Genes: AMPCAI_13205

44. riboflavin transport in via proton symport (rxn05645_c0)
   H+ [extracellular] + Riboflavin [extracellular] <-> H+ [cytosol] + Riboflavin [cytosol]
   Genes: AMPCAI_09995

45. Gly-Try ABC transporters (rxn12851_c0), EC 3.A.1.5.-
   H2O [cytosol] + ATP [cytosol] + Gly-Tyr [extracellular] -> ADP [cytosol] + Phosphate [cytosol] + H+ [cytosol] + Gly-Tyr [cytosol]
   Genes: AMPCAI_13205

46. Proton sodium antiport (rxn05209_c0)
   H+ [cytosol] + Na+ [extracellular] <-> H+ [extracellular] + Na+ [cytosol]
   Genes: AMPCAI_09725

47. L-methionine S-oxide transport via ABC system (rxn05613_c0)
   H2O [cytosol] + ATP [cytosol] + L-Methionine S-oxide [extracellular] -> ADP [cytosol] + Phosphate [cytosol] + H+ [cytosol] + L-Methionine S-oxide [cytosol]
   Genes: AMPCAI_00390 and AMPCAI_00395

48. oligopeptide-transporting ATPase (rxn05544_c0), EC 3.6.3.23, 3.A.1.5.-
   H2O [cytosol] + ATP [cytosol] + Ala-Leu [extracellular] -> ADP [cytosol] + Phosphate [cytosol] + H+ [cytosol] + Ala-Leu [cytosol]
   Genes: AMPCAI_13205

49. oligopeptide-transporting ATPase (rxn05537_c0), EC 3.6.3.23
   H2O [cytosol] + ATP [cytosol] + gly-asp-L [extracellular] -> ADP [cytosol] + Phosphate [cytosol] + H+ [cytosol] + gly-asp-L [cytosol]
   Genes: AMPCAI_13205

50. D-glucose transport via PEP:Pyr PTS (rxn05226_c0)
   D-Glucose [extracellular] + Phosphoenolpyruvate [cytosol] -> Pyruvate [cytosol] + D-glucose-6-phosphate [cytosol]
   Genes: AMPCAI_01175 and AMPCAI_00300 and AMPCAI_10050 and AMPCAI_01175 and AMPCAI_04355 and (AMPCAI_10765 or AMPCAI_12545) and (AMPCAI_10330 or AMPCAI_11730) and AMPCAI_00300 and AMPCAI_01175 and AMPCAI_10050

51. phosphate transport in/out via three Na+ symporter (rxn05313_c0), EC 2.A.58.-.-
   Phosphate [extracellular] + 3 Na+ [extracellular] -> Phosphate [cytosol] + 3 Na+ [cytosol]
   Genes: AMPCAI_04075

52. Dipeptide transport via ABC system (gly-pro-L) (rxn05538_c0), EC 3.A.1.5.-
   H2O [cytosol] + ATP [cytosol] + gly-pro-L [extracellular] -> ADP [cytosol] + Phosphate [cytosol] + H+ [cytosol] + gly-pro-L [cytosol]
   Genes: AMPCAI_13205

53. magnesium transport in/out via permease (no H+) (rxn05616_c0), EC 1.A.35.-.-
   Mg [cytosol] <-> Mg [extracellular]
   Genes: AMPCAI_10845 or AMPCAI_12415

54. sulfate transport in via proton symport (rxn05651_c0), EC 2.A.53.-.-
   Sulfate [extracellular] + H+ [extracellular] <-> Sulfate [cytosol] + H+ [cytosol]
   Genes: AMPCAI_02500 or AMPCAI_12730

55. Gly-Leu ABC transporters (rxn12849_c0), EC 3.A.1.5.-
   H2O [cytosol] + ATP [cytosol] + Gly-Leu [extracellular] -> ADP [cytosol] + Phosphate [cytosol] + H+ [cytosol] + Gly-Leu [cytosol]
   Genes: AMPCAI_13205

56. nonpolar-amino-acid-transporting ATPase (rxn05179_c0), EC 3.6.3.22
   H2O [cytosol] + ATP [cytosol] + L-Isoleucine [extracellular] -> ADP [cytosol] + Phosphate [cytosol] + H+ [cytosol] + L-Isoleucine [cytosol]
   Genes: AMPCAI_04895 and AMPCAI_04885 and AMPCAI_04880 and (AMPCAI_04145 or AMPCAI_04885 or AMPCAI_04890 or AMPCAI_06100 or AMPCAI_07085 or AMPCAI_07090) and AMPCAI_04890 and AMPCAI_04900

57. Biotin ABC transporter (rxn05223_c0)
   H2O [cytosol] + ATP [cytosol] + BIOT [extracellular] -> ADP [cytosol] + Phosphate [cytosol] + H+ [cytosol] + BIOT [cytosol]
   Genes: (AMPCAI_01150 or AMPCAI_10255) and AMPCAI_02100

58. Dipeptide transport via ABC system (gly-glu) (rxn05534_c0)
   H2O [cytosol] + ATP [cytosol] + gly-glu-L [extracellular] -> ADP [cytosol] + Phosphate [cytosol] + H+ [cytosol] + gly-glu-L [cytosol]
   Genes: AMPCAI_13205

59. L-valine transport in via proton symport (rxn05669_c0)
   H+ [extracellular] + L-Valine [extracellular] <-> H+ [cytosol] + L-Valine [cytosol]
   Genes: AMPCAI_13390

60. oligopeptide-transporting ATPase (rxn05540_c0), EC 3.6.3.23, 3.A.1.5.-
   H2O [cytosol] + ATP [cytosol] + Ala-Gln [extracellular] -> ADP [cytosol] + Phosphate [cytosol] + H+ [cytosol] + Ala-Gln [cytosol]
   Genes: AMPCAI_13205

61. Uracil permease (rxn05197_c0), EC 2.A.40.-.-
   H+ [extracellular] + Uracil [extracellular] <-> H+ [cytosol] + Uracil [cytosol]
   Genes: AMPCAI_07475

62. ATP phosphohydrolase (polar-amino-acid-importing) (rxn05155_c0), EC 3.6.3.21, 7.4.2.1
   H2O [cytosol] + ATP [cytosol] + L-Glutamine [extracellular] -> ADP [cytosol] + Phosphate [cytosol] + L-Glutamine [cytosol] + H+ [cytosol]
   Genes: AMPCAI_10120

63. Dipeptide transport via ABC system (met-ala) (rxn05536_c0), EC 3.A.1.5.-
   H2O [cytosol] + ATP [cytosol] + met-L-ala-L [extracellular] -> ADP [cytosol] + Phosphate [cytosol] + H+ [cytosol] + met-L-ala-L [cytosol]
   Genes: AMPCAI_13205

64. nonpolar-amino-acid-transporting ATPase (rxn05168_c0), EC 3.6.3.22
   H2O [cytosol] + ATP [cytosol] + L-Valine [extracellular] -> ADP [cytosol] + Phosphate [cytosol] + H+ [cytosol] + L-Valine [cytosol]
   Genes: AMPCAI_04895 and AMPCAI_04885 and AMPCAI_04880 and (AMPCAI_04145 or AMPCAI_04885 or AMPCAI_04890 or AMPCAI_06100 or AMPCAI_07085 or AMPCAI_07090) and AMPCAI_04890 and AMPCAI_04900

65. Dipeptide transport via ABC system (gly-asn) (rxn05546_c0), EC 3.A.1.5.-
   H2O [cytosol] + ATP [cytosol] + gly-asn-L [extracellular] -> ADP [cytosol] + Phosphate [cytosol] + H+ [cytosol] + gly-asn-L [cytosol]
   Genes: AMPCAI_13205

66. oligopeptide-transporting ATPase (rxn05543_c0), EC 3.6.3.23, 3.A.1.5.-
   H2O [cytosol] + ATP [cytosol] + Ala-His [extracellular] -> ADP [cytosol] + Phosphate [cytosol] + H+ [cytosol] + Ala-His [cytosol]
   Genes: AMPCAI_13205

67. Fructose transport via PEP:Pyr PTS (f6p generating) (periplasm) (rxn08535_c0)
   Phosphoenolpyruvate [cytosol] + D-Fructose [extracellular] -> Pyruvate [cytosol] + D-fructose-6-phosphate [cytosol]
   Genes: AMPCAI_02825 and AMPCAI_02820 and AMPCAI_02810 and AMPCAI_02815 and AMPCAI_02825 and AMPCAI_02815 and AMPCAI_02820

68. Nitrate reductase (Ubiquinol-8) (periplasm) (rxn09001_c0), EC 1.7.99.4
   H+ [extracellular] + Nitrate [cytosol] + Ubiquinol-8 [cytosol] -> H2O [cytosol] + Nitrite [cytosol] + Ubiquinone-8 [cytosol]
   Genes: AMPCAI_00980 or AMPCAI_00985

69. Chloride/proton antiport (rxn08233_c0)
   H+ [cytosol] + 2 Cl- [extracellular] <-> H+ [extracellular] + 2 Cl- [cytosol]
   Genes: AMPCAI_07595

70. NMN permease (periplasm) (rxn08995_c0)
   Nicotinamide ribonucleotide [extracellular] <-> Nicotinamide ribonucleotide [cytosol]
   Genes: AMPCAI_09710

71. Mercury (Hg+2) ABC transporter (periplasm) (rxn08715_c0)
   H2O [cytosol] + ATP [cytosol] + Hg2+ [cytosol] -> ADP [cytosol] + Phosphate [cytosol] + H+ [cytosol] + Hg2+ [extracellular]
   Genes: AMPCAI_00585 or AMPCAI_00890 or AMPCAI_03510 or AMPCAI_07950 or AMPCAI_11775

72. rxa45615_c (rxa45615_c0)
   2 H+ [cytosol] + 3 Na+ [cytosol] + 2 Reducedferredoxin [cytosol] + Methanophenazine [cytosol] <-> 2 H+ [extracellular] + 3 Na+ [extracellular] + 2 Oxidizedferredoxin [cytosol] + Dihydromethanophenazine [cytosol]
   Genes: AMPCAI_08635 or AMPCAI_08640 or AMPCAI_08650 or AMPCAI_08630 or AMPCAI_08625 or AMPCAI_08645

73. Tetrathionate transport in via proton symport (rxn05730_c0)
   H+ [extracellular] + Tetrathionate [extracellular] <-> H+ [cytosol] + Tetrathionate [cytosol]

74. acetate reversible transport via proton symport (rxn05488_c0), EC 2.A.1.13.-
   Acetate [extracellular] + H+ [extracellular] <-> Acetate [cytosol] + H+ [cytosol]

75. formate transport in via proton symport (rxn05559_c0)
   Formate [extracellular] + H+ [extracellular] <-> Formate [cytosol] + H+ [cytosol]

76. ATP phosphohydrolase (ferric-ion-transporting) (rxn05195_c0), EC 3.6.3.30, 7.2.2.e
   H2O [cytosol] + ATP [cytosol] + fe3 [extracellular] -> ADP [cytosol] + Phosphate [cytosol] + H+ [cytosol] + fe3 [cytosol]

77. O2 transport via diffusion (rxn05468_c0)
   O2 [extracellular] -> O2 [cytosol]

78. Methanol diffusion (rxn10570_c0)
   Methanol [extracellular] <-> Methanol [cytosol]

79. CO2 transporter via diffusion (rxn05467_c0)
   CO2 [extracellular] <-> CO2 [cytosol]

80. ethanol transport via diffusion (extracellular to periplasm) (rxn08428_c0)
   Ethanol [cytosol] <-> Ethanol [extracellular]

81. acetaldehyde transport via diffusion (extracellular to periplasm) (rxn08032_c0)
   Acetaldehyde [cytosol] <-> Acetaldehyde [extracellular]

82. D-lactate transport via proton symport (periplasm) (rxn08350_c0)
   H+ [extracellular] + D-Lactate [extracellular] <-> H+ [cytosol] + D-Lactate [cytosol]

83. (R)-Propane-1,2-diol transport via diffusion (extracellular to periplasm) (rxn07919_c0)
   (R)-1,2-Propanediol [cytosol] <-> (R)-1,2-Propanediol [extracellular]

84. h2s transport (periplasm) (rxn08689_c0)
   H2S [cytosol] <-> H2S [extracellular]

85. sulfite transport via diffusion (extracellular to periplasm) (rxn09260_c0)
   Sulfite [cytosol] <-> Sulfite [extracellular]

86. thiosulfate transport via diffusion (extracellular to periplasm) (rxn09330_c0)
   H2S2O3 [cytosol] <-> H2S2O3 [extracellular]

87. Copper transport via ABC system (rxn10481_c0)
   H2O [cytosol] + ATP [cytosol] + Cu2+ [extracellular] -> ADP [cytosol] + Phosphate [cytosol] + Cu2+ [cytosol] + H+ [cytosol]
   Genes: AMPCAI_00585 or AMPCAI_00890 or AMPCAI_03510 or AMPCAI_07950 or AMPCAI_11775

88. Copper-transporting ATPase (rxn05528_c0), EC 3.6.3.-, 3.6.3.4, 3.A.3.-.-
   H2O [cytosol] + ATP [cytosol] + Cu2+ [cytosol] -> ADP [cytosol] + Phosphate [cytosol] + Cu2+ [extracellular] + H+ [cytosol]
   Genes: AMPCAI_00585 or AMPCAI_00890 or AMPCAI_03510 or AMPCAI_07950 or AMPCAI_11775

89. iron (II) transport via ABC system (rxn05555_c0)
   H2O [cytosol] + ATP [cytosol] + Fe2+ [extracellular] -> ADP [cytosol] + Phosphate [cytosol] + H+ [cytosol] + Fe2+ [cytosol]
   Genes: AMPCAI_00415 or AMPCAI_00475

90. iron (II) transport via diffusion (extracellular to periplasm) (rxn08475_c0)
   Fe2+ [cytosol] <-> Fe2+ [extracellular]
   Genes: AMPCAI_00415 or AMPCAI_00475 or AMPCAI_00415 or AMPCAI_00475